Gut microbiome atlas model msp_0127: Pyruvate metabolism
Organism: Ruminococcus sp. CAG:353 & sp. 2789STDY5834938 (metagenomic species pangenome msp_0127)
13 reactions.
The model file names no subsystems; reactions are grouped by the subsystem or pathway that their identifiers have in BiGG, VMH, KEGG or MetaCyc, so a group may be only a fragment of its pathway.

1. ATP:pyruvate,orthophosphate phosphotransferase, EC 2.7.9.1
   PPi + AMP + Phosphoenolpyruvate -> ATP + Phosphate + Pyruvate + H+  (cytosol)

2. Acetyl-CoA:formate C-acetyltransferase, EC 2.3.1.54
   CoA + Pyruvate -> Acetyl-CoA + Formate  (cytosol)

3. Acetyl-CoA:propanoate CoA-transferase, EC 2.8.3.1
   Acetyl-CoA + Propionate <-> Acetate + Propionyl-CoA  (cytosol)

4. (S)-Malate:NADP+ oxidoreductase(oxaloacetate-decarboxylating), EC 1.1.1.38, 1.1.1.39, 1.1.1.40, 4.1.1.3
   NAD + L-Malate <-> NADH + CO2 + Pyruvate  (cytosol)

5. (S)-Malate:NADP+ oxidoreductase(oxaloacetate-decarboxylating), EC 1.1.1.38, 1.1.1.39, 1.1.1.40, 4.1.1.3
   NADP + L-Malate <-> NADPH + CO2 + Pyruvate  (cytosol)

6. (R)-Lactate:NAD+ oxidoreductase, EC 1.1.1.28
   NADH + Pyruvate + H+ -> NAD + D-Lactate  (cytosol)

7. Oxaloacetate carboxy-lyase, EC 4.1.1.3
   Oxaloacetate + H+ -> CO2 + Pyruvate  (cytosol)

8. Acetyl adenylate:CoA ligase (AMP-forming), EC 6.2.1.1
   CoA + Acetyl adenylate -> AMP + Acetyl-CoA  (cytosol)

9. Acetate:CoA ligase (AMP-forming), EC 6.2.1.1
   PPi + Acetyl adenylate -> ATP + Acetate + H+  (cytosol)

10. Acetyl phosphate phosphohydrolase, EC 3.6.1.7
   H2O + Acetylphosphate -> Phosphate + Acetate + 2 H+  (cytosol)

11. S-(2-Hydroxyacyl)glutathione hydrolase, EC 3.1.2.6
   H2O + (R)-S-Lactoylglutathione -> GSH + H+ + D-Lactate  (cytosol)

12. NTP:pyruvate O2-phosphotransferase, EC 2.7.1.40
   Phosphoenolpyruvate + NDP -> Pyruvate + NTP  (cytosol)

13. (R)-S-Lactoylglutathione methylglyoxal-lyase (isomerizing), EC 4.4.1.5
   (R)-S-Lactoylglutathione -> GSH + 2-Oxopropanal  (cytosol)